Reactions with no subsystem in Escherichia coli str. K-12 substr. MG1655 (part 47 of 92)
Subsystem of iML1515_TRBA (SchubertP/DeleteriousGenes), a genome-scale metabolic model of Escherichia coli str. K-12 substr. MG1655. It holds 7191 reactions and 153 genes.

reaction | equation | compartment | EC | gene rule | PMID
production reaction for b1106 (µmol) | 0.001 N-Formylmethionyl-tRNA + 0.549 GTP + 0.825 H2O + 0.02 L-Alanyl-tRNA(Ala) + 0.001 L-Cysteinyl-tRNA(Cys) + 0.015 L-Aspartyl-tRNA(Asp) + 0.01 L-Glutamyl-tRNA(Glu) + 0.011 L-Phenylalanyl-tRNA(Phe) + 0.014 Glycyl-tRNA(Gly) + 0.009 L-Histidyl-tRNA(His) + 0.009 L-Isoleucyl-tRNA(Ile) + 0.008 L-Lysine-tRNA (Lys) + 0.039 L-Leucyl-tRNA(Leu) + 0.005 L-Methionyl-tRNA (Met) + 0.007 L-Asparaginyl-tRNA(Asn) + 0.02 L-Prolyl-tRNA(Pro) + 0.02 L-Glutaminyl-tRNA(Gln) + 0.027 L-Arginyl-tRNA(Arg) + 0.011 L-Seryl-tRNA(Ser) + 0.011 L-Threonyl-tRNA(Thr) + 0.013 L-Valyl-tRNA(Val) + 0.012 L-Tryptophanyl-tRNA(Trp) + 0.012 L-Tyrosyl-tRNA(Tyr) + 0.274 ATP → 0.006 TRNA(Met) + 0.001 L-Methionine + 0.001 Formate + 0.549 GDP + 0.823 Phosphate + 1.098 H+ + 0.02 TRNA(Ala) + 0.001 TRNA(Cys) + 0.015 TRNA(Asp) + 0.01 TRNA (Glu) + 0.011 TRNA(Phe) + 0.014 TRNA(Gly) + 0.009 TRNA(His) + 0.009 TRNA(Ile) + 0.008 TRNA(Lys) + 0.039 TRNA(Leu) + 0.007 TRNA Asn C10H17O10PR2 + 0.02 TRNA(Pro) + 0.02 TRNA(Gln) + 0.027 TRNA(Arg) + 0.011 TRNA(Ser) + 0.011 TRNA(Thr) + 0.013 TRNA(Val) + 0.012 TRNA(Trp) + 0.012 TRNA(Tyr) + 0.274 capacity pm_translation + 0.274 ADP + 0.0274 capacity pm_folding + macromolecule b1106 (P75948) | cytosol | - | - | -
production reaction for b1107 (µmol) | 0.001 N-Formylmethionyl-tRNA + 0.683 GTP + 1.026 H2O + 0.039 L-Alanyl-tRNA(Ala) + 0.003 L-Cysteinyl-tRNA(Cys) + 0.022 L-Aspartyl-tRNA(Asp) + 0.025 L-Glutamyl-tRNA(Glu) + 0.011 L-Phenylalanyl-tRNA(Phe) + 0.028 Glycyl-tRNA(Gly) + 0.012 L-Histidyl-tRNA(His) + 0.019 L-Isoleucyl-tRNA(Ile) + 0.013 L-Lysine-tRNA (Lys) + 0.029 L-Leucyl-tRNA(Leu) + 0.014 L-Methionyl-tRNA (Met) + 0.007 L-Asparaginyl-tRNA(Asn) + 0.015 L-Prolyl-tRNA(Pro) + 0.013 L-Glutaminyl-tRNA(Gln) + 0.026 L-Arginyl-tRNA(Arg) + 0.025 L-Seryl-tRNA(Ser) + 0.009 L-Threonyl-tRNA(Thr) + 0.02 L-Valyl-tRNA(Val) + 0.004 L-Tryptophanyl-tRNA(Trp) + 0.007 L-Tyrosyl-tRNA(Tyr) + 0.341 ATP → 0.015 TRNA(Met) + 0.001 L-Methionine + 0.001 Formate + 0.683 GDP + 1.024 Phosphate + 1.366 H+ + 0.039 TRNA(Ala) + 0.003 TRNA(Cys) + 0.022 TRNA(Asp) + 0.025 TRNA (Glu) + 0.011 TRNA(Phe) + 0.028 TRNA(Gly) + 0.012 TRNA(His) + 0.019 TRNA(Ile) + 0.013 TRNA(Lys) + 0.029 TRNA(Leu) + 0.007 TRNA Asn C10H17O10PR2 + 0.015 TRNA(Pro) + 0.013 TRNA(Gln) + 0.026 TRNA(Arg) + 0.025 TRNA(Ser) + 0.009 TRNA(Thr) + 0.02 TRNA(Val) + 0.004 TRNA(Trp) + 0.007 TRNA(Tyr) + 0.341 capacity pm_translation + 0.341 ADP + 0.0341 capacity pm_folding + macromolecule b1107 (P75949) | cytosol | - | - | -
production reaction for b1109 (µmol) | 0.001 N-Formylmethionyl-tRNA + 0.869 GTP + 1.305 H2O + 0.039 L-Alanyl-tRNA(Ala) + 0.004 L-Cysteinyl-tRNA(Cys) + 0.018 L-Aspartyl-tRNA(Asp) + 0.023 L-Glutamyl-tRNA(Glu) + 0.011 L-Phenylalanyl-tRNA(Phe) + 0.042 Glycyl-tRNA(Gly) + 0.017 L-Histidyl-tRNA(His) + 0.026 L-Isoleucyl-tRNA(Ile) + 0.025 L-Lysine-tRNA (Lys) + 0.051 L-Leucyl-tRNA(Leu) + 0.015 L-Methionyl-tRNA (Met) + 0.023 L-Asparaginyl-tRNA(Asn) + 0.017 L-Prolyl-tRNA(Pro) + 0.014 L-Glutaminyl-tRNA(Gln) + 0.022 L-Arginyl-tRNA(Arg) + 0.02 L-Seryl-tRNA(Ser) + 0.026 L-Threonyl-tRNA(Thr) + 0.027 L-Valyl-tRNA(Val) + 0.002 L-Tryptophanyl-tRNA(Trp) + 0.012 L-Tyrosyl-tRNA(Tyr) + 0.001 FAD + 0.434 ATP → 0.016 TRNA(Met) + 0.001 L-Methionine + 0.001 Formate + 0.869 GDP + 1.303 Phosphate + 1.738 H+ + 0.039 TRNA(Ala) + 0.004 TRNA(Cys) + 0.018 TRNA(Asp) + 0.023 TRNA (Glu) + 0.011 TRNA(Phe) + 0.042 TRNA(Gly) + 0.017 TRNA(His) + 0.026 TRNA(Ile) + 0.025 TRNA(Lys) + 0.051 TRNA(Leu) + 0.023 TRNA Asn C10H17O10PR2 + 0.017 TRNA(Pro) + 0.014 TRNA(Gln) + 0.022 TRNA(Arg) + 0.02 TRNA(Ser) + 0.026 TRNA(Thr) + 0.027 TRNA(Val) + 0.002 TRNA(Trp) + 0.012 TRNA(Tyr) + 0.434 capacity pm_translation + 0.434 ADP + 0.0434 capacity pm_folding + macromolecule b1109 (P00393) | cytosol | - | - | -
production reaction for b1113 (µmol) | 0.001 N-Formylmethionyl-tRNA [cytosol] + 0.641 GTP [cytosol] + 2.243 H2O [cytosol] + 0.031 L-Alanyl-tRNA(Ala) [cytosol] + 0.001 L-Cysteinyl-tRNA(Cys) [cytosol] + 0.017 L-Aspartyl-tRNA(Asp) [cytosol] + 0.01 L-Glutamyl-tRNA(Glu) [cytosol] + 0.009 L-Phenylalanyl-tRNA(Phe) [cytosol] + 0.025 Glycyl-tRNA(Gly) [cytosol] + 0.007 L-Histidyl-tRNA(His) [cytosol] + 0.019 L-Isoleucyl-tRNA(Ile) [cytosol] + 0.013 L-Lysine-tRNA (Lys) [cytosol] + 0.03 L-Leucyl-tRNA(Leu) [cytosol] + 0.009 L-Methionyl-tRNA (Met) [cytosol] + 0.015 L-Asparaginyl-tRNA(Asn) [cytosol] + 0.027 L-Prolyl-tRNA(Pro) [cytosol] + 0.012 L-Glutaminyl-tRNA(Gln) [cytosol] + 0.017 L-Arginyl-tRNA(Arg) [cytosol] + 0.015 L-Seryl-tRNA(Ser) [cytosol] + 0.023 L-Threonyl-tRNA(Thr) [cytosol] + 0.028 L-Valyl-tRNA(Val) [cytosol] + 0.003 L-Tryptophanyl-tRNA(Trp) [cytosol] + 0.009 L-Tyrosyl-tRNA(Tyr) [cytosol] + 1.6 ATP [cytosol] → 0.01 TRNA(Met) [cytosol] + 0.001 L-Methionine [cytosol] + 0.001 Formate [cytosol] + 0.641 GDP [cytosol] + 2.241 Phosphate [cytosol] + 2.562 H+ [cytosol] + 0.031 TRNA(Ala) [cytosol] + 0.001 TRNA(Cys) [cytosol] + 0.017 TRNA(Asp) [cytosol] + 0.01 TRNA (Glu) [cytosol] + 0.009 TRNA(Phe) [cytosol] + 0.025 TRNA(Gly) [cytosol] + 0.007 TRNA(His) [cytosol] + 0.019 TRNA(Ile) [cytosol] + 0.013 TRNA(Lys) [cytosol] + 0.03 TRNA(Leu) [cytosol] + 0.015 TRNA Asn C10H17O10PR2 [cytosol] + 0.027 TRNA(Pro) [cytosol] + 0.012 TRNA(Gln) [cytosol] + 0.017 TRNA(Arg) [cytosol] + 0.015 TRNA(Ser) [cytosol] + 0.023 TRNA(Thr) [cytosol] + 0.028 TRNA(Val) [cytosol] + 0.003 TRNA(Trp) [cytosol] + 0.009 TRNA(Tyr) [cytosol] + 0.32 capacity pm_translation [cytosol] + 1.6 ADP [cytosol] + 0.032 capacity pm_folding [cytosol] + 0.32 capacity pm_secretion [cytosol] + macromolecule b1113 (P75954) [periplasm] | several | - | - | -
production reaction for b1119 (µmol) | 0.001 N-Formylmethionyl-tRNA + 0.607 GTP + 0.912 H2O + 0.028 L-Alanyl-tRNA(Ala) + 0.007 L-Cysteinyl-tRNA(Cys) + 0.024 L-Aspartyl-tRNA(Asp) + 0.013 L-Glutamyl-tRNA(Glu) + 0.012 L-Phenylalanyl-tRNA(Phe) + 0.037 Glycyl-tRNA(Gly) + 0.008 L-Histidyl-tRNA(His) + 0.016 L-Isoleucyl-tRNA(Ile) + 0.006 L-Lysine-tRNA (Lys) + 0.035 L-Leucyl-tRNA(Leu) + 0.007 L-Methionyl-tRNA (Met) + 0.007 L-Asparaginyl-tRNA(Asn) + 0.017 L-Prolyl-tRNA(Pro) + 0.011 L-Glutaminyl-tRNA(Gln) + 0.021 L-Arginyl-tRNA(Arg) + 0.009 L-Seryl-tRNA(Ser) + 0.013 L-Threonyl-tRNA(Thr) + 0.017 L-Valyl-tRNA(Val) + 0.003 L-Tryptophanyl-tRNA(Trp) + 0.012 L-Tyrosyl-tRNA(Tyr) + 0.303 ATP → 0.008 TRNA(Met) + 0.001 L-Methionine + 0.001 Formate + 0.607 GDP + 0.91 Phosphate + 1.214 H+ + 0.028 TRNA(Ala) + 0.007 TRNA(Cys) + 0.024 TRNA(Asp) + 0.013 TRNA (Glu) + 0.012 TRNA(Phe) + 0.037 TRNA(Gly) + 0.008 TRNA(His) + 0.016 TRNA(Ile) + 0.006 TRNA(Lys) + 0.035 TRNA(Leu) + 0.007 TRNA Asn C10H17O10PR2 + 0.017 TRNA(Pro) + 0.011 TRNA(Gln) + 0.021 TRNA(Arg) + 0.009 TRNA(Ser) + 0.013 TRNA(Thr) + 0.017 TRNA(Val) + 0.003 TRNA(Trp) + 0.012 TRNA(Tyr) + 0.303 capacity pm_translation + 0.303 ADP + 0.0303 capacity pm_folding + macromolecule b1119 (P75959) | cytosol | - | - | -
production reaction for b1123 (µmol) | 0.001 N-Formylmethionyl-tRNA [cytosol] + 0.697 GTP [cytosol] + 2.439 H2O [cytosol] + 0.036 L-Alanyl-tRNA(Ala) [cytosol] + 0.023 L-Aspartyl-tRNA(Asp) [cytosol] + 0.021 L-Glutamyl-tRNA(Glu) [cytosol] + 0.009 L-Phenylalanyl-tRNA(Phe) [cytosol] + 0.023 Glycyl-tRNA(Gly) [cytosol] + 0.002 L-Histidyl-tRNA(His) [cytosol] + 0.016 L-Isoleucyl-tRNA(Ile) [cytosol] + 0.03 L-Lysine-tRNA (Lys) [cytosol] + 0.031 L-Leucyl-tRNA(Leu) [cytosol] + 0.011 L-Methionyl-tRNA (Met) [cytosol] + 0.025 L-Asparaginyl-tRNA(Asn) [cytosol] + 0.021 L-Prolyl-tRNA(Pro) [cytosol] + 0.007 L-Glutaminyl-tRNA(Gln) [cytosol] + 0.008 L-Arginyl-tRNA(Arg) [cytosol] + 0.018 L-Seryl-tRNA(Ser) [cytosol] + 0.019 L-Threonyl-tRNA(Thr) [cytosol] + 0.018 L-Valyl-tRNA(Val) [cytosol] + 0.009 L-Tryptophanyl-tRNA(Trp) [cytosol] + 0.021 L-Tyrosyl-tRNA(Tyr) [cytosol] + 1.74 ATP [cytosol] → 0.012 TRNA(Met) [cytosol] + 0.001 L-Methionine [cytosol] + 0.001 Formate [cytosol] + 0.697 GDP [cytosol] + 2.437 Phosphate [cytosol] + 2.786 H+ [cytosol] + 0.036 TRNA(Ala) [cytosol] + 0.023 TRNA(Asp) [cytosol] + 0.021 TRNA (Glu) [cytosol] + 0.009 TRNA(Phe) [cytosol] + 0.023 TRNA(Gly) [cytosol] + 0.002 TRNA(His) [cytosol] + 0.016 TRNA(Ile) [cytosol] + 0.03 TRNA(Lys) [cytosol] + 0.031 TRNA(Leu) [cytosol] + 0.025 TRNA Asn C10H17O10PR2 [cytosol] + 0.021 TRNA(Pro) [cytosol] + 0.007 TRNA(Gln) [cytosol] + 0.008 TRNA(Arg) [cytosol] + 0.018 TRNA(Ser) [cytosol] + 0.019 TRNA(Thr) [cytosol] + 0.018 TRNA(Val) [cytosol] + 0.009 TRNA(Trp) [cytosol] + 0.021 TRNA(Tyr) [cytosol] + 0.348 capacity pm_translation [cytosol] + 1.74 ADP [cytosol] + 0.0348 capacity pm_folding [cytosol] + 0.348 capacity pm_secretion [cytosol] + macromolecule b1123 (P0AFK9) [inner membrane] | several | - | - | -
production reaction for b1124 (µmol) | 0.001 N-Formylmethionyl-tRNA [cytosol] + 0.529 GTP [cytosol] + 0.795 H2O [cytosol] + 0.021 L-Alanyl-tRNA(Ala) [cytosol] + 0.001 L-Cysteinyl-tRNA(Cys) [cytosol] + 0.008 L-Aspartyl-tRNA(Asp) [cytosol] + 0.004 L-Glutamyl-tRNA(Glu) [cytosol] + 0.018 L-Phenylalanyl-tRNA(Phe) [cytosol] + 0.017 Glycyl-tRNA(Gly) [cytosol] + 0.002 L-Histidyl-tRNA(His) [cytosol] + 0.021 L-Isoleucyl-tRNA(Ile) [cytosol] + 0.01 L-Lysine-tRNA (Lys) [cytosol] + 0.038 L-Leucyl-tRNA(Leu) [cytosol] + 0.014 L-Methionyl-tRNA (Met) [cytosol] + 0.007 L-Asparaginyl-tRNA(Asn) [cytosol] + 0.009 L-Prolyl-tRNA(Pro) [cytosol] + 0.005 L-Glutaminyl-tRNA(Gln) [cytosol] + 0.01 L-Arginyl-tRNA(Arg) [cytosol] + 0.024 L-Seryl-tRNA(Ser) [cytosol] + 0.015 L-Threonyl-tRNA(Thr) [cytosol] + 0.027 L-Valyl-tRNA(Val) [cytosol] + 0.004 L-Tryptophanyl-tRNA(Trp) [cytosol] + 0.009 L-Tyrosyl-tRNA(Tyr) [cytosol] + 0.264 ATP [cytosol] → 0.015 TRNA(Met) [cytosol] + 0.001 L-Methionine [cytosol] + 0.001 Formate [cytosol] + 0.529 GDP [cytosol] + 0.793 Phosphate [cytosol] + 1.058 H+ [cytosol] + 0.021 TRNA(Ala) [cytosol] + 0.001 TRNA(Cys) [cytosol] + 0.008 TRNA(Asp) [cytosol] + 0.004 TRNA (Glu) [cytosol] + 0.018 TRNA(Phe) [cytosol] + 0.017 TRNA(Gly) [cytosol] + 0.002 TRNA(His) [cytosol] + 0.021 TRNA(Ile) [cytosol] + 0.01 TRNA(Lys) [cytosol] + 0.038 TRNA(Leu) [cytosol] + 0.007 TRNA Asn C10H17O10PR2 [cytosol] + 0.009 TRNA(Pro) [cytosol] + 0.005 TRNA(Gln) [cytosol] + 0.01 TRNA(Arg) [cytosol] + 0.024 TRNA(Ser) [cytosol] + 0.015 TRNA(Thr) [cytosol] + 0.027 TRNA(Val) [cytosol] + 0.004 TRNA(Trp) [cytosol] + 0.009 TRNA(Tyr) [cytosol] + 0.264 capacity pm_translation [cytosol] + 0.264 ADP [cytosol] + 0.0264 capacity pm_folding [cytosol] + macromolecule b1124 (P0AFK6) [inner membrane] | several | - | - | -
production reaction for b1125 (µmol) | 0.001 N-Formylmethionyl-tRNA [cytosol] + 0.551 GTP [cytosol] + 0.828 H2O [cytosol] + 0.016 L-Alanyl-tRNA(Ala) [cytosol] + 0.002 L-Cysteinyl-tRNA(Cys) [cytosol] + 0.009 L-Aspartyl-tRNA(Asp) [cytosol] + 0.006 L-Glutamyl-tRNA(Glu) [cytosol] + 0.018 L-Phenylalanyl-tRNA(Phe) [cytosol] + 0.016 Glycyl-tRNA(Gly) [cytosol] + 0.002 L-Histidyl-tRNA(His) [cytosol] + 0.027 L-Isoleucyl-tRNA(Ile) [cytosol] + 0.012 L-Lysine-tRNA (Lys) [cytosol] + 0.055 L-Leucyl-tRNA(Leu) [cytosol] + 0.013 L-Methionyl-tRNA (Met) [cytosol] + 0.009 L-Asparaginyl-tRNA(Asn) [cytosol] + 0.015 L-Prolyl-tRNA(Pro) [cytosol] + 0.002 L-Glutaminyl-tRNA(Gln) [cytosol] + 0.01 L-Arginyl-tRNA(Arg) [cytosol] + 0.012 L-Seryl-tRNA(Ser) [cytosol] + 0.015 L-Threonyl-tRNA(Thr) [cytosol] + 0.021 L-Valyl-tRNA(Val) [cytosol] + 0.006 L-Tryptophanyl-tRNA(Trp) [cytosol] + 0.009 L-Tyrosyl-tRNA(Tyr) [cytosol] + 0.275 ATP [cytosol] → 0.014 TRNA(Met) [cytosol] + 0.001 L-Methionine [cytosol] + 0.001 Formate [cytosol] + 0.551 GDP [cytosol] + 0.826 Phosphate [cytosol] + 1.102 H+ [cytosol] + 0.016 TRNA(Ala) [cytosol] + 0.002 TRNA(Cys) [cytosol] + 0.009 TRNA(Asp) [cytosol] + 0.006 TRNA (Glu) [cytosol] + 0.018 TRNA(Phe) [cytosol] + 0.016 TRNA(Gly) [cytosol] + 0.002 TRNA(His) [cytosol] + 0.027 TRNA(Ile) [cytosol] + 0.012 TRNA(Lys) [cytosol] + 0.055 TRNA(Leu) [cytosol] + 0.009 TRNA Asn C10H17O10PR2 [cytosol] + 0.015 TRNA(Pro) [cytosol] + 0.002 TRNA(Gln) [cytosol] + 0.01 TRNA(Arg) [cytosol] + 0.012 TRNA(Ser) [cytosol] + 0.015 TRNA(Thr) [cytosol] + 0.021 TRNA(Val) [cytosol] + 0.006 TRNA(Trp) [cytosol] + 0.009 TRNA(Tyr) [cytosol] + 0.275 capacity pm_translation [cytosol] + 0.275 ADP [cytosol] + 0.0275 capacity pm_folding [cytosol] + macromolecule b1125 (P0AFK4) [inner membrane] | several | - | - | -
production reaction for b1126 (µmol) | 0.001 N-Formylmethionyl-tRNA [cytosol] + 0.757 GTP [cytosol] + 1.137 H2O [cytosol] + 0.022 L-Alanyl-tRNA(Ala) [cytosol] + 0.003 L-Cysteinyl-tRNA(Cys) [cytosol] + 0.021 L-Aspartyl-tRNA(Asp) [cytosol] + 0.037 L-Glutamyl-tRNA(Glu) [cytosol] + 0.016 L-Phenylalanyl-tRNA(Phe) [cytosol] + 0.023 Glycyl-tRNA(Gly) [cytosol] + 0.008 L-Histidyl-tRNA(His) [cytosol] + 0.019 L-Isoleucyl-tRNA(Ile) [cytosol] + 0.019 L-Lysine-tRNA (Lys) [cytosol] + 0.04 L-Leucyl-tRNA(Leu) [cytosol] + 0.014 L-Methionyl-tRNA (Met) [cytosol] + 0.021 L-Asparaginyl-tRNA(Asn) [cytosol] + 0.015 L-Prolyl-tRNA(Pro) [cytosol] + 0.02 L-Glutaminyl-tRNA(Gln) [cytosol] + 0.025 L-Arginyl-tRNA(Arg) [cytosol] + 0.015 L-Seryl-tRNA(Ser) [cytosol] + 0.017 L-Threonyl-tRNA(Thr) [cytosol] + 0.034 L-Valyl-tRNA(Val) [cytosol] + 0.002 L-Tryptophanyl-tRNA(Trp) [cytosol] + 0.007 L-Tyrosyl-tRNA(Tyr) [cytosol] + 0.378 ATP [cytosol] → 0.015 TRNA(Met) [cytosol] + 0.001 L-Methionine [cytosol] + 0.001 Formate [cytosol] + 0.757 GDP [cytosol] + 1.135 Phosphate [cytosol] + 1.514 H+ [cytosol] + 0.022 TRNA(Ala) [cytosol] + 0.003 TRNA(Cys) [cytosol] + 0.021 TRNA(Asp) [cytosol] + 0.037 TRNA (Glu) [cytosol] + 0.016 TRNA(Phe) [cytosol] + 0.023 TRNA(Gly) [cytosol] + 0.008 TRNA(His) [cytosol] + 0.019 TRNA(Ile) [cytosol] + 0.019 TRNA(Lys) [cytosol] + 0.04 TRNA(Leu) [cytosol] + 0.021 TRNA Asn C10H17O10PR2 [cytosol] + 0.015 TRNA(Pro) [cytosol] + 0.02 TRNA(Gln) [cytosol] + 0.025 TRNA(Arg) [cytosol] + 0.015 TRNA(Ser) [cytosol] + 0.017 TRNA(Thr) [cytosol] + 0.034 TRNA(Val) [cytosol] + 0.002 TRNA(Trp) [cytosol] + 0.007 TRNA(Tyr) [cytosol] + 0.378 capacity pm_translation [cytosol] + 0.378 ADP [cytosol] + 0.0378 capacity pm_folding [cytosol] + macromolecule b1126 (P69874) [inner membrane] | several | - | - | -
production reaction for b1131 (µmol) | 0.001 N-Formylmethionyl-tRNA + 0.913 GTP + 1.371 H2O + 0.043 L-Alanyl-tRNA(Ala) + 0.002 L-Cysteinyl-tRNA(Cys) + 0.026 L-Aspartyl-tRNA(Asp) + 0.037 L-Glutamyl-tRNA(Glu) + 0.015 L-Phenylalanyl-tRNA(Phe) + 0.026 Glycyl-tRNA(Gly) + 0.014 L-Histidyl-tRNA(His) + 0.033 L-Isoleucyl-tRNA(Ile) + 0.026 L-Lysine-tRNA (Lys) + 0.045 L-Leucyl-tRNA(Leu) + 0.009 L-Methionyl-tRNA (Met) + 0.019 L-Asparaginyl-tRNA(Asn) + 0.017 L-Prolyl-tRNA(Pro) + 0.017 L-Glutaminyl-tRNA(Gln) + 0.025 L-Arginyl-tRNA(Arg) + 0.023 L-Seryl-tRNA(Ser) + 0.022 L-Threonyl-tRNA(Thr) + 0.032 L-Valyl-tRNA(Val) + 0.007 L-Tryptophanyl-tRNA(Trp) + 0.018 L-Tyrosyl-tRNA(Tyr) + 0.456 ATP → 0.01 TRNA(Met) + 0.001 L-Methionine + 0.001 Formate + 0.913 GDP + 1.369 Phosphate + 1.826 H+ + 0.043 TRNA(Ala) + 0.002 TRNA(Cys) + 0.026 TRNA(Asp) + 0.037 TRNA (Glu) + 0.015 TRNA(Phe) + 0.026 TRNA(Gly) + 0.014 TRNA(His) + 0.033 TRNA(Ile) + 0.026 TRNA(Lys) + 0.045 TRNA(Leu) + 0.019 TRNA Asn C10H17O10PR2 + 0.017 TRNA(Pro) + 0.017 TRNA(Gln) + 0.025 TRNA(Arg) + 0.023 TRNA(Ser) + 0.022 TRNA(Thr) + 0.032 TRNA(Val) + 0.007 TRNA(Trp) + 0.018 TRNA(Tyr) + 0.456 capacity pm_translation + 0.456 ADP + 0.0456 capacity pm_folding + macromolecule b1131 (P0AB89) | cytosol | - | - | -
production reaction for b1134 (µmol) | 0.001 N-Formylmethionyl-tRNA + 0.307 GTP + 0.462 H2O + 0.014 L-Alanyl-tRNA(Ala) + 0.005 L-Cysteinyl-tRNA(Cys) + 0.006 L-Aspartyl-tRNA(Asp) + 0.015 L-Glutamyl-tRNA(Glu) + 0.008 L-Phenylalanyl-tRNA(Phe) + 0.007 Glycyl-tRNA(Gly) + 0.006 L-Histidyl-tRNA(His) + 0.011 L-Isoleucyl-tRNA(Ile) + 0.005 L-Lysine-tRNA (Lys) + 0.012 L-Leucyl-tRNA(Leu) + 0.003 L-Methionyl-tRNA (Met) + 0.004 L-Asparaginyl-tRNA(Asn) + 0.01 L-Prolyl-tRNA(Pro) + 0.009 L-Glutaminyl-tRNA(Gln) + 0.007 L-Arginyl-tRNA(Arg) + 0.007 L-Seryl-tRNA(Ser) + 0.007 L-Threonyl-tRNA(Thr) + 0.01 L-Valyl-tRNA(Val) + 0.005 L-Tryptophanyl-tRNA(Trp) + 0.002 L-Tyrosyl-tRNA(Tyr) + 0.001 Magnesium + 0.153 ATP → 0.004 TRNA(Met) + 0.001 L-Methionine + 0.001 Formate + 0.307 GDP + 0.46 Phosphate + 0.614 H+ + 0.014 TRNA(Ala) + 0.005 TRNA(Cys) + 0.006 TRNA(Asp) + 0.015 TRNA (Glu) + 0.008 TRNA(Phe) + 0.007 TRNA(Gly) + 0.006 TRNA(His) + 0.011 TRNA(Ile) + 0.005 TRNA(Lys) + 0.012 TRNA(Leu) + 0.004 TRNA Asn C10H17O10PR2 + 0.01 TRNA(Pro) + 0.009 TRNA(Gln) + 0.007 TRNA(Arg) + 0.007 TRNA(Ser) + 0.007 TRNA(Thr) + 0.01 TRNA(Val) + 0.005 TRNA(Trp) + 0.002 TRNA(Tyr) + 0.153 capacity pm_translation + 0.153 ADP + 0.0153 capacity pm_folding + macromolecule b1134 (P0AEI6) | cytosol | - | - | -
production reaction for b1136 (µmol) | 0.001 N-Formylmethionyl-tRNA + 0.833 GTP + 1.251 H2O + 0.038 L-Alanyl-tRNA(Ala) + 0.006 L-Cysteinyl-tRNA(Cys) + 0.025 L-Aspartyl-tRNA(Asp) + 0.035 L-Glutamyl-tRNA(Glu) + 0.01 L-Phenylalanyl-tRNA(Phe) + 0.04 Glycyl-tRNA(Gly) + 0.005 L-Histidyl-tRNA(His) + 0.037 L-Isoleucyl-tRNA(Ile) + 0.031 L-Lysine-tRNA (Lys) + 0.031 L-Leucyl-tRNA(Leu) + 0.013 L-Methionyl-tRNA (Met) + 0.015 L-Asparaginyl-tRNA(Asn) + 0.02 L-Prolyl-tRNA(Pro) + 0.011 L-Glutaminyl-tRNA(Gln) + 0.017 L-Arginyl-tRNA(Arg) + 0.013 L-Seryl-tRNA(Ser) + 0.018 L-Threonyl-tRNA(Thr) + 0.03 L-Valyl-tRNA(Val) + 0.006 L-Tryptophanyl-tRNA(Trp) + 0.015 L-Tyrosyl-tRNA(Tyr) + 0.001 Magnesium + 0.416 ATP → 0.014 TRNA(Met) + 0.001 L-Methionine + 0.001 Formate + 0.833 GDP + 1.249 Phosphate + 1.666 H+ + 0.038 TRNA(Ala) + 0.006 TRNA(Cys) + 0.025 TRNA(Asp) + 0.035 TRNA (Glu) + 0.01 TRNA(Phe) + 0.04 TRNA(Gly) + 0.005 TRNA(His) + 0.037 TRNA(Ile) + 0.031 TRNA(Lys) + 0.031 TRNA(Leu) + 0.015 TRNA Asn C10H17O10PR2 + 0.02 TRNA(Pro) + 0.011 TRNA(Gln) + 0.017 TRNA(Arg) + 0.013 TRNA(Ser) + 0.018 TRNA(Thr) + 0.03 TRNA(Val) + 0.006 TRNA(Trp) + 0.015 TRNA(Tyr) + 0.416 capacity pm_translation + 0.416 ADP + 0.0416 capacity pm_folding + macromolecule b1136 (P08200) | cytosol | - | - | -
production reaction for b1185 (µmol) | 0.001 N-Formylmethionyl-tRNA [cytosol] + 0.353 GTP [cytosol] + 0.531 H2O [cytosol] + 0.018 L-Alanyl-tRNA(Ala) [cytosol] + 0.006 L-Cysteinyl-tRNA(Cys) [cytosol] + 0.005 L-Aspartyl-tRNA(Asp) [cytosol] + 0.006 L-Glutamyl-tRNA(Glu) [cytosol] + 0.013 L-Phenylalanyl-tRNA(Phe) [cytosol] + 0.01 Glycyl-tRNA(Gly) [cytosol] + 0.002 L-Histidyl-tRNA(His) [cytosol] + 0.008 L-Isoleucyl-tRNA(Ile) [cytosol] + 0.006 L-Lysine-tRNA (Lys) [cytosol] + 0.028 L-Leucyl-tRNA(Leu) [cytosol] + 0.007 L-Methionyl-tRNA (Met) [cytosol] + 0.001 L-Asparaginyl-tRNA(Asn) [cytosol] + 0.01 L-Prolyl-tRNA(Pro) [cytosol] + 0.009 L-Glutaminyl-tRNA(Gln) [cytosol] + 0.009 L-Arginyl-tRNA(Arg) [cytosol] + 0.005 L-Seryl-tRNA(Ser) [cytosol] + 0.006 L-Threonyl-tRNA(Thr) [cytosol] + 0.014 L-Valyl-tRNA(Val) [cytosol] + 0.007 L-Tryptophanyl-tRNA(Trp) [cytosol] + 0.006 L-Tyrosyl-tRNA(Tyr) [cytosol] + 0.176 ATP [cytosol] → 0.008 TRNA(Met) [cytosol] + 0.001 L-Methionine [cytosol] + 0.001 Formate [cytosol] + 0.353 GDP [cytosol] + 0.529 Phosphate [cytosol] + 0.706 H+ [cytosol] + 0.018 TRNA(Ala) [cytosol] + 0.006 TRNA(Cys) [cytosol] + 0.005 TRNA(Asp) [cytosol] + 0.006 TRNA (Glu) [cytosol] + 0.013 TRNA(Phe) [cytosol] + 0.01 TRNA(Gly) [cytosol] + 0.002 TRNA(His) [cytosol] + 0.008 TRNA(Ile) [cytosol] + 0.006 TRNA(Lys) [cytosol] + 0.028 TRNA(Leu) [cytosol] + 0.001 TRNA Asn C10H17O10PR2 [cytosol] + 0.01 TRNA(Pro) [cytosol] + 0.009 TRNA(Gln) [cytosol] + 0.009 TRNA(Arg) [cytosol] + 0.005 TRNA(Ser) [cytosol] + 0.006 TRNA(Thr) [cytosol] + 0.014 TRNA(Val) [cytosol] + 0.007 TRNA(Trp) [cytosol] + 0.006 TRNA(Tyr) [cytosol] + 0.176 capacity pm_translation [cytosol] + 0.176 ADP [cytosol] + 0.0176 capacity pm_folding [cytosol] + macromolecule b1185 (P0A6M2) [inner membrane] | several | - | - | -
production reaction for b1186 (µmol) | 0.001 N-Formylmethionyl-tRNA [cytosol] + 1.027 GTP [cytosol] + 1.542 H2O [cytosol] + 0.05 L-Alanyl-tRNA(Ala) [cytosol] + 0.005 L-Cysteinyl-tRNA(Cys) [cytosol] + 0.014 L-Aspartyl-tRNA(Asp) [cytosol] + 0.023 L-Glutamyl-tRNA(Glu) [cytosol] + 0.035 L-Phenylalanyl-tRNA(Phe) [cytosol] + 0.033 Glycyl-tRNA(Gly) [cytosol] + 0.01 L-Histidyl-tRNA(His) [cytosol] + 0.038 L-Isoleucyl-tRNA(Ile) [cytosol] + 0.013 L-Lysine-tRNA (Lys) [cytosol] + 0.083 L-Leucyl-tRNA(Leu) [cytosol] + 0.017 L-Methionyl-tRNA (Met) [cytosol] + 0.01 L-Asparaginyl-tRNA(Asn) [cytosol] + 0.016 L-Prolyl-tRNA(Pro) [cytosol] + 0.019 L-Glutaminyl-tRNA(Gln) [cytosol] + 0.018 L-Arginyl-tRNA(Arg) [cytosol] + 0.03 L-Seryl-tRNA(Ser) [cytosol] + 0.03 L-Threonyl-tRNA(Thr) [cytosol] + 0.047 L-Valyl-tRNA(Val) [cytosol] + 0.01 L-Tryptophanyl-tRNA(Trp) [cytosol] + 0.012 L-Tyrosyl-tRNA(Tyr) [cytosol] + 0.513 ATP [cytosol] → 0.018 TRNA(Met) [cytosol] + 0.001 L-Methionine [cytosol] + 0.001 Formate [cytosol] + 1.027 GDP [cytosol] + 1.54 Phosphate [cytosol] + 2.054 H+ [cytosol] + 0.05 TRNA(Ala) [cytosol] + 0.005 TRNA(Cys) [cytosol] + 0.014 TRNA(Asp) [cytosol] + 0.023 TRNA (Glu) [cytosol] + 0.035 TRNA(Phe) [cytosol] + 0.033 TRNA(Gly) [cytosol] + 0.01 TRNA(His) [cytosol] + 0.038 TRNA(Ile) [cytosol] + 0.013 TRNA(Lys) [cytosol] + 0.083 TRNA(Leu) [cytosol] + 0.01 TRNA Asn C10H17O10PR2 [cytosol] + 0.016 TRNA(Pro) [cytosol] + 0.019 TRNA(Gln) [cytosol] + 0.018 TRNA(Arg) [cytosol] + 0.03 TRNA(Ser) [cytosol] + 0.03 TRNA(Thr) [cytosol] + 0.047 TRNA(Val) [cytosol] + 0.01 TRNA(Trp) [cytosol] + 0.012 TRNA(Tyr) [cytosol] + 0.513 capacity pm_translation [cytosol] + 0.513 ADP [cytosol] + 0.0513 capacity pm_folding [cytosol] + macromolecule b1186 (P0AFA7) [inner membrane] | several | - | - | -
production reaction for b1189 (µmol) | 0.001 N-Formylmethionyl-tRNA + 0.865 GTP + 1.299 H2O + 0.041 L-Alanyl-tRNA(Ala) + 0.006 L-Cysteinyl-tRNA(Cys) + 0.02 L-Aspartyl-tRNA(Asp) + 0.026 L-Glutamyl-tRNA(Glu) + 0.012 L-Phenylalanyl-tRNA(Phe) + 0.042 Glycyl-tRNA(Gly) + 0.009 L-Histidyl-tRNA(His) + 0.018 L-Isoleucyl-tRNA(Ile) + 0.013 L-Lysine-tRNA (Lys) + 0.043 L-Leucyl-tRNA(Leu) + 0.013 L-Methionyl-tRNA (Met) + 0.013 L-Asparaginyl-tRNA(Asn) + 0.023 L-Prolyl-tRNA(Pro) + 0.022 L-Glutaminyl-tRNA(Gln) + 0.029 L-Arginyl-tRNA(Arg) + 0.019 L-Seryl-tRNA(Ser) + 0.029 L-Threonyl-tRNA(Thr) + 0.03 L-Valyl-tRNA(Val) + 0.008 L-Tryptophanyl-tRNA(Trp) + 0.016 L-Tyrosyl-tRNA(Tyr) + 0.001 FAD + 0.432 ATP → 0.014 TRNA(Met) + 0.001 L-Methionine + 0.001 Formate + 0.865 GDP + 1.297 Phosphate + 1.73 H+ + 0.041 TRNA(Ala) + 0.006 TRNA(Cys) + 0.02 TRNA(Asp) + 0.026 TRNA (Glu) + 0.012 TRNA(Phe) + 0.042 TRNA(Gly) + 0.009 TRNA(His) + 0.018 TRNA(Ile) + 0.013 TRNA(Lys) + 0.043 TRNA(Leu) + 0.013 TRNA Asn C10H17O10PR2 + 0.023 TRNA(Pro) + 0.022 TRNA(Gln) + 0.029 TRNA(Arg) + 0.019 TRNA(Ser) + 0.029 TRNA(Thr) + 0.03 TRNA(Val) + 0.008 TRNA(Trp) + 0.016 TRNA(Tyr) + 0.432 capacity pm_translation + 0.432 ADP + 0.0432 capacity pm_folding + macromolecule b1189 (P0A6J5) | cytosol | - | - | -
production reaction for b1190 (µmol) | 0.001 N-Formylmethionyl-tRNA + 0.713 GTP + 1.071 H2O + 0.042 L-Alanyl-tRNA(Ala) + 0.004 L-Cysteinyl-tRNA(Cys) + 0.016 L-Aspartyl-tRNA(Asp) + 0.019 L-Glutamyl-tRNA(Glu) + 0.006 L-Phenylalanyl-tRNA(Phe) + 0.033 Glycyl-tRNA(Gly) + 0.01 L-Histidyl-tRNA(His) + 0.021 L-Isoleucyl-tRNA(Ile) + 0.009 L-Lysine-tRNA (Lys) + 0.035 L-Leucyl-tRNA(Leu) + 0.012 L-Methionyl-tRNA (Met) + 0.01 L-Asparaginyl-tRNA(Asn) + 0.016 L-Prolyl-tRNA(Pro) + 0.016 L-Glutaminyl-tRNA(Gln) + 0.024 L-Arginyl-tRNA(Arg) + 0.016 L-Seryl-tRNA(Ser) + 0.022 L-Threonyl-tRNA(Thr) + 0.027 L-Valyl-tRNA(Val) + 0.009 L-Tryptophanyl-tRNA(Trp) + 0.009 L-Tyrosyl-tRNA(Tyr) + 0.001 Pyridoxal 5'-phosphate + 0.356 ATP → 0.013 TRNA(Met) + 0.001 L-Methionine + 0.001 Formate + 0.713 GDP + 1.069 Phosphate + 1.426 H+ + 0.042 TRNA(Ala) + 0.004 TRNA(Cys) + 0.016 TRNA(Asp) + 0.019 TRNA (Glu) + 0.006 TRNA(Phe) + 0.033 TRNA(Gly) + 0.01 TRNA(His) + 0.021 TRNA(Ile) + 0.009 TRNA(Lys) + 0.035 TRNA(Leu) + 0.01 TRNA Asn C10H17O10PR2 + 0.016 TRNA(Pro) + 0.016 TRNA(Gln) + 0.024 TRNA(Arg) + 0.016 TRNA(Ser) + 0.022 TRNA(Thr) + 0.027 TRNA(Val) + 0.009 TRNA(Trp) + 0.009 TRNA(Tyr) + 0.356 capacity pm_translation + 0.356 ADP + 0.0356 capacity pm_folding + macromolecule b1190 (P29012) | cytosol | - | - | -
production reaction for b1192 (µmol) | 0.001 N-Formylmethionyl-tRNA + 0.609 GTP + 0.915 H2O + 0.026 L-Alanyl-tRNA(Ala) + 0.005 L-Cysteinyl-tRNA(Cys) + 0.011 L-Aspartyl-tRNA(Asp) + 0.018 L-Glutamyl-tRNA(Glu) + 0.012 L-Phenylalanyl-tRNA(Phe) + 0.028 Glycyl-tRNA(Gly) + 0.013 L-Histidyl-tRNA(His) + 0.022 L-Isoleucyl-tRNA(Ile) + 0.004 L-Lysine-tRNA (Lys) + 0.041 L-Leucyl-tRNA(Leu) + 0.006 L-Methionyl-tRNA (Met) + 0.015 L-Asparaginyl-tRNA(Asn) + 0.013 L-Prolyl-tRNA(Pro) + 0.012 L-Glutaminyl-tRNA(Gln) + 0.019 L-Arginyl-tRNA(Arg) + 0.014 L-Seryl-tRNA(Ser) + 0.021 L-Threonyl-tRNA(Thr) + 0.013 L-Valyl-tRNA(Val) + 0.005 L-Tryptophanyl-tRNA(Trp) + 0.006 L-Tyrosyl-tRNA(Tyr) + 0.304 ATP → 0.007 TRNA(Met) + 0.001 L-Methionine + 0.001 Formate + 0.609 GDP + 0.913 Phosphate + 1.218 H+ + 0.026 TRNA(Ala) + 0.005 TRNA(Cys) + 0.011 TRNA(Asp) + 0.018 TRNA (Glu) + 0.012 TRNA(Phe) + 0.028 TRNA(Gly) + 0.013 TRNA(His) + 0.022 TRNA(Ile) + 0.004 TRNA(Lys) + 0.041 TRNA(Leu) + 0.015 TRNA Asn C10H17O10PR2 + 0.013 TRNA(Pro) + 0.012 TRNA(Gln) + 0.019 TRNA(Arg) + 0.014 TRNA(Ser) + 0.021 TRNA(Thr) + 0.013 TRNA(Val) + 0.005 TRNA(Trp) + 0.006 TRNA(Tyr) + 0.304 capacity pm_translation + 0.304 ADP + 0.0304 capacity pm_folding + macromolecule b1192 (P76008) | cytosol | - | - | -
production reaction for b1193 (µmol) | 0.001 N-Formylmethionyl-tRNA [cytosol] + 0.407 GTP [cytosol] + 1.424 H2O [cytosol] + 0.026 L-Alanyl-tRNA(Ala) [cytosol] + 0.001 L-Cysteinyl-tRNA(Cys) [cytosol] + 0.009 L-Aspartyl-tRNA(Asp) [cytosol] + 0.009 L-Glutamyl-tRNA(Glu) [cytosol] + 0.004 L-Phenylalanyl-tRNA(Phe) [cytosol] + 0.014 Glycyl-tRNA(Gly) [cytosol] + 0.003 L-Histidyl-tRNA(His) [cytosol] + 0.013 L-Isoleucyl-tRNA(Ile) [cytosol] + 0.012 L-Lysine-tRNA (Lys) [cytosol] + 0.019 L-Leucyl-tRNA(Leu) [cytosol] + 0.007 L-Methionyl-tRNA (Met) [cytosol] + 0.011 L-Asparaginyl-tRNA(Asn) [cytosol] + 0.013 L-Prolyl-tRNA(Pro) [cytosol] + 0.008 L-Glutaminyl-tRNA(Gln) [cytosol] + 0.01 L-Arginyl-tRNA(Arg) [cytosol] + 0.015 L-Seryl-tRNA(Ser) [cytosol] + 0.007 L-Threonyl-tRNA(Thr) [cytosol] + 0.01 L-Valyl-tRNA(Val) [cytosol] + 0.005 L-Tryptophanyl-tRNA(Trp) [cytosol] + 0.007 L-Tyrosyl-tRNA(Tyr) [cytosol] + 1.015 ATP [cytosol] → 0.008 TRNA(Met) [cytosol] + 0.001 L-Methionine [cytosol] + 0.001 Formate [cytosol] + 0.407 GDP [cytosol] + 1.422 Phosphate [cytosol] + 1.626 H+ [cytosol] + 0.026 TRNA(Ala) [cytosol] + 0.001 TRNA(Cys) [cytosol] + 0.009 TRNA(Asp) [cytosol] + 0.009 TRNA (Glu) [cytosol] + 0.004 TRNA(Phe) [cytosol] + 0.014 TRNA(Gly) [cytosol] + 0.003 TRNA(His) [cytosol] + 0.013 TRNA(Ile) [cytosol] + 0.012 TRNA(Lys) [cytosol] + 0.019 TRNA(Leu) [cytosol] + 0.011 TRNA Asn C10H17O10PR2 [cytosol] + 0.013 TRNA(Pro) [cytosol] + 0.008 TRNA(Gln) [cytosol] + 0.01 TRNA(Arg) [cytosol] + 0.015 TRNA(Ser) [cytosol] + 0.007 TRNA(Thr) [cytosol] + 0.01 TRNA(Val) [cytosol] + 0.005 TRNA(Trp) [cytosol] + 0.007 TRNA(Tyr) [cytosol] + 0.203 capacity pm_translation [cytosol] + 1.015 ADP [cytosol] + 0.0203 capacity pm_folding [cytosol] + 0.203 capacity pm_secretion [cytosol] + macromolecule b1193 (P0C960) [periplasm] | several | - | - | -
production reaction for b1197 (µmol) | 0.001 N-Formylmethionyl-tRNA [cytosol] + 1.131 GTP [cytosol] + 3.958 H2O [cytosol] + 0.051 L-Alanyl-tRNA(Ala) [cytosol] + 0.004 L-Cysteinyl-tRNA(Cys) [cytosol] + 0.036 L-Aspartyl-tRNA(Asp) [cytosol] + 0.03 L-Glutamyl-tRNA(Glu) [cytosol] + 0.018 L-Phenylalanyl-tRNA(Phe) [cytosol] + 0.034 Glycyl-tRNA(Gly) [cytosol] + 0.01 L-Histidyl-tRNA(His) [cytosol] + 0.014 L-Isoleucyl-tRNA(Ile) [cytosol] + 0.032 L-Lysine-tRNA (Lys) [cytosol] + 0.052 L-Leucyl-tRNA(Leu) [cytosol] + 0.016 L-Methionyl-tRNA (Met) [cytosol] + 0.03 L-Asparaginyl-tRNA(Asn) [cytosol] + 0.042 L-Prolyl-tRNA(Pro) [cytosol] + 0.036 L-Glutaminyl-tRNA(Gln) [cytosol] + 0.024 L-Arginyl-tRNA(Arg) [cytosol] + 0.029 L-Seryl-tRNA(Ser) [cytosol] + 0.037 L-Threonyl-tRNA(Thr) [cytosol] + 0.031 L-Valyl-tRNA(Val) [cytosol] + 0.016 L-Tryptophanyl-tRNA(Trp) [cytosol] + 0.023 L-Tyrosyl-tRNA(Tyr) [cytosol] + 2.825 ATP [cytosol] → 0.017 TRNA(Met) [cytosol] + 0.001 L-Methionine [cytosol] + 0.001 Formate [cytosol] + 1.131 GDP [cytosol] + 3.956 Phosphate [cytosol] + 4.522 H+ [cytosol] + 0.051 TRNA(Ala) [cytosol] + 0.004 TRNA(Cys) [cytosol] + 0.036 TRNA(Asp) [cytosol] + 0.03 TRNA (Glu) [cytosol] + 0.018 TRNA(Phe) [cytosol] + 0.034 TRNA(Gly) [cytosol] + 0.01 TRNA(His) [cytosol] + 0.014 TRNA(Ile) [cytosol] + 0.032 TRNA(Lys) [cytosol] + 0.052 TRNA(Leu) [cytosol] + 0.03 TRNA Asn C10H17O10PR2 [cytosol] + 0.042 TRNA(Pro) [cytosol] + 0.036 TRNA(Gln) [cytosol] + 0.024 TRNA(Arg) [cytosol] + 0.029 TRNA(Ser) [cytosol] + 0.037 TRNA(Thr) [cytosol] + 0.031 TRNA(Val) [cytosol] + 0.016 TRNA(Trp) [cytosol] + 0.023 TRNA(Tyr) [cytosol] + 0.565 capacity pm_translation [cytosol] + 2.825 ADP [cytosol] + 0.0565 capacity pm_folding [cytosol] + 0.565 capacity pm_secretion [cytosol] + macromolecule b1197 (P13482) [periplasm] | several | - | - | -
production reaction for b1198 (µmol) | 0.001 N-Formylmethionyl-tRNA + 0.945 GTP + 1.419 H2O + 0.056 L-Alanyl-tRNA(Ala) + 0.008 L-Cysteinyl-tRNA(Cys) + 0.03 L-Aspartyl-tRNA(Asp) + 0.039 L-Glutamyl-tRNA(Glu) + 0.009 L-Phenylalanyl-tRNA(Phe) + 0.022 Glycyl-tRNA(Gly) + 0.011 L-Histidyl-tRNA(His) + 0.026 L-Isoleucyl-tRNA(Ile) + 0.017 L-Lysine-tRNA (Lys) + 0.062 L-Leucyl-tRNA(Leu) + 0.01 L-Methionyl-tRNA (Met) + 0.012 L-Asparaginyl-tRNA(Asn) + 0.022 L-Prolyl-tRNA(Pro) + 0.026 L-Glutaminyl-tRNA(Gln) + 0.019 L-Arginyl-tRNA(Arg) + 0.029 L-Seryl-tRNA(Ser) + 0.028 L-Threonyl-tRNA(Thr) + 0.033 L-Valyl-tRNA(Val) + 0.002 L-Tryptophanyl-tRNA(Trp) + 0.011 L-Tyrosyl-tRNA(Tyr) + 0.472 ATP → 0.011 TRNA(Met) + 0.001 L-Methionine + 0.001 Formate + 0.945 GDP + 1.417 Phosphate + 1.89 H+ + 0.056 TRNA(Ala) + 0.008 TRNA(Cys) + 0.03 TRNA(Asp) + 0.039 TRNA (Glu) + 0.009 TRNA(Phe) + 0.022 TRNA(Gly) + 0.011 TRNA(His) + 0.026 TRNA(Ile) + 0.017 TRNA(Lys) + 0.062 TRNA(Leu) + 0.012 TRNA Asn C10H17O10PR2 + 0.022 TRNA(Pro) + 0.026 TRNA(Gln) + 0.019 TRNA(Arg) + 0.029 TRNA(Ser) + 0.028 TRNA(Thr) + 0.033 TRNA(Val) + 0.002 TRNA(Trp) + 0.011 TRNA(Tyr) + 0.472 capacity pm_translation + 0.472 ADP + 0.0472 capacity pm_folding + macromolecule b1198 (P37349) | cytosol | - | - | -
production reaction for b1199 (µmol) | 0.001 N-Formylmethionyl-tRNA + 0.421 GTP + 0.633 H2O + 0.022 L-Alanyl-tRNA(Ala) + 0.002 L-Cysteinyl-tRNA(Cys) + 0.011 L-Aspartyl-tRNA(Asp) + 0.013 L-Glutamyl-tRNA(Glu) + 0.008 L-Phenylalanyl-tRNA(Phe) + 0.019 Glycyl-tRNA(Gly) + 0.002 L-Histidyl-tRNA(His) + 0.011 L-Isoleucyl-tRNA(Ile) + 0.008 L-Lysine-tRNA (Lys) + 0.019 L-Leucyl-tRNA(Leu) + 0.01 L-Methionyl-tRNA (Met) + 0.005 L-Asparaginyl-tRNA(Asn) + 0.006 L-Prolyl-tRNA(Pro) + 0.011 L-Glutaminyl-tRNA(Gln) + 0.012 L-Arginyl-tRNA(Arg) + 0.021 L-Seryl-tRNA(Ser) + 0.013 L-Threonyl-tRNA(Thr) + 0.012 L-Valyl-tRNA(Val) + 0.002 L-Tryptophanyl-tRNA(Trp) + 0.003 L-Tyrosyl-tRNA(Tyr) + 0.001 Magnesium + 0.21 ATP → 0.011 TRNA(Met) + 0.001 L-Methionine + 0.001 Formate + 0.421 GDP + 0.631 Phosphate + 0.842 H+ + 0.022 TRNA(Ala) + 0.002 TRNA(Cys) + 0.011 TRNA(Asp) + 0.013 TRNA (Glu) + 0.008 TRNA(Phe) + 0.019 TRNA(Gly) + 0.002 TRNA(His) + 0.011 TRNA(Ile) + 0.008 TRNA(Lys) + 0.019 TRNA(Leu) + 0.005 TRNA Asn C10H17O10PR2 + 0.006 TRNA(Pro) + 0.011 TRNA(Gln) + 0.012 TRNA(Arg) + 0.021 TRNA(Ser) + 0.013 TRNA(Thr) + 0.012 TRNA(Val) + 0.002 TRNA(Trp) + 0.003 TRNA(Tyr) + 0.21 capacity pm_translation + 0.21 ADP + 0.021 capacity pm_folding + macromolecule b1199 (P76014) | cytosol | - | - | -
production reaction for b1200 (µmol) | 0.001 N-Formylmethionyl-tRNA + 0.713 GTP + 1.071 H2O + 0.03 L-Alanyl-tRNA(Ala) + 0.007 L-Cysteinyl-tRNA(Cys) + 0.026 L-Aspartyl-tRNA(Asp) + 0.019 L-Glutamyl-tRNA(Glu) + 0.009 L-Phenylalanyl-tRNA(Phe) + 0.038 Glycyl-tRNA(Gly) + 0.009 L-Histidyl-tRNA(His) + 0.017 L-Isoleucyl-tRNA(Ile) + 0.014 L-Lysine-tRNA (Lys) + 0.04 L-Leucyl-tRNA(Leu) + 0.007 L-Methionyl-tRNA (Met) + 0.013 L-Asparaginyl-tRNA(Asn) + 0.015 L-Prolyl-tRNA(Pro) + 0.016 L-Glutaminyl-tRNA(Gln) + 0.013 L-Arginyl-tRNA(Arg) + 0.018 L-Seryl-tRNA(Ser) + 0.026 L-Threonyl-tRNA(Thr) + 0.026 L-Valyl-tRNA(Val) + 0.004 L-Tryptophanyl-tRNA(Trp) + 0.009 L-Tyrosyl-tRNA(Tyr) + 0.356 ATP → 0.008 TRNA(Met) + 0.001 L-Methionine + 0.001 Formate + 0.713 GDP + 1.069 Phosphate + 1.426 H+ + 0.03 TRNA(Ala) + 0.007 TRNA(Cys) + 0.026 TRNA(Asp) + 0.019 TRNA (Glu) + 0.009 TRNA(Phe) + 0.038 TRNA(Gly) + 0.009 TRNA(His) + 0.017 TRNA(Ile) + 0.014 TRNA(Lys) + 0.04 TRNA(Leu) + 0.013 TRNA Asn C10H17O10PR2 + 0.015 TRNA(Pro) + 0.016 TRNA(Gln) + 0.013 TRNA(Arg) + 0.018 TRNA(Ser) + 0.026 TRNA(Thr) + 0.026 TRNA(Val) + 0.004 TRNA(Trp) + 0.009 TRNA(Tyr) + 0.356 capacity pm_translation + 0.356 ADP + 0.0356 capacity pm_folding + macromolecule b1200 (P76015) | cytosol | - | - | -
production reaction for b1206 (µmol) | 0.001 N-Formylmethionyl-tRNA [cytosol] + 1.119 GTP [cytosol] + 1.68 H2O [cytosol] + 0.069 L-Alanyl-tRNA(Ala) [cytosol] + 0.006 L-Cysteinyl-tRNA(Cys) [cytosol] + 0.02 L-Aspartyl-tRNA(Asp) [cytosol] + 0.013 L-Glutamyl-tRNA(Glu) [cytosol] + 0.027 L-Phenylalanyl-tRNA(Phe) [cytosol] + 0.051 Glycyl-tRNA(Gly) [cytosol] + 0.01 L-Histidyl-tRNA(His) [cytosol] + 0.048 L-Isoleucyl-tRNA(Ile) [cytosol] + 0.012 L-Lysine-tRNA (Lys) [cytosol] + 0.082 L-Leucyl-tRNA(Leu) [cytosol] + 0.021 L-Methionyl-tRNA (Met) [cytosol] + 0.011 L-Asparaginyl-tRNA(Asn) [cytosol] + 0.03 L-Prolyl-tRNA(Pro) [cytosol] + 0.014 L-Glutaminyl-tRNA(Gln) [cytosol] + 0.027 L-Arginyl-tRNA(Arg) [cytosol] + 0.028 L-Seryl-tRNA(Ser) [cytosol] + 0.026 L-Threonyl-tRNA(Thr) [cytosol] + 0.05 L-Valyl-tRNA(Val) [cytosol] + 0.007 L-Tryptophanyl-tRNA(Trp) [cytosol] + 0.007 L-Tyrosyl-tRNA(Tyr) [cytosol] + 0.559 ATP [cytosol] → 0.022 TRNA(Met) [cytosol] + 0.001 L-Methionine [cytosol] + 0.001 Formate [cytosol] + 1.119 GDP [cytosol] + 1.678 Phosphate [cytosol] + 2.238 H+ [cytosol] + 0.069 TRNA(Ala) [cytosol] + 0.006 TRNA(Cys) [cytosol] + 0.02 TRNA(Asp) [cytosol] + 0.013 TRNA (Glu) [cytosol] + 0.027 TRNA(Phe) [cytosol] + 0.051 TRNA(Gly) [cytosol] + 0.01 TRNA(His) [cytosol] + 0.048 TRNA(Ile) [cytosol] + 0.012 TRNA(Lys) [cytosol] + 0.082 TRNA(Leu) [cytosol] + 0.011 TRNA Asn C10H17O10PR2 [cytosol] + 0.03 TRNA(Pro) [cytosol] + 0.014 TRNA(Gln) [cytosol] + 0.027 TRNA(Arg) [cytosol] + 0.028 TRNA(Ser) [cytosol] + 0.026 TRNA(Thr) [cytosol] + 0.05 TRNA(Val) [cytosol] + 0.007 TRNA(Trp) [cytosol] + 0.007 TRNA(Tyr) [cytosol] + 0.559 capacity pm_translation [cytosol] + 0.559 ADP [cytosol] + 0.0559 capacity pm_folding [cytosol] + macromolecule b1206 (P0AFR2) [inner membrane] | several | - | - | -
production reaction for b1207 (µmol) | 0.001 N-Formylmethionyl-tRNA + 0.631 GTP + 0.948 H2O + 0.033 L-Alanyl-tRNA(Ala) + 0.004 L-Cysteinyl-tRNA(Cys) + 0.026 L-Aspartyl-tRNA(Asp) + 0.014 L-Glutamyl-tRNA(Glu) + 0.011 L-Phenylalanyl-tRNA(Phe) + 0.02 Glycyl-tRNA(Gly) + 0.004 L-Histidyl-tRNA(His) + 0.025 L-Isoleucyl-tRNA(Ile) + 0.008 L-Lysine-tRNA (Lys) + 0.026 L-Leucyl-tRNA(Leu) + 0.01 L-Methionyl-tRNA (Met) + 0.017 L-Asparaginyl-tRNA(Asn) + 0.013 L-Prolyl-tRNA(Pro) + 0.008 L-Glutaminyl-tRNA(Gln) + 0.025 L-Arginyl-tRNA(Arg) + 0.019 L-Seryl-tRNA(Ser) + 0.014 L-Threonyl-tRNA(Thr) + 0.034 L-Valyl-tRNA(Val) + 0.004 L-Tyrosyl-tRNA(Tyr) + 0.002 Magnesium + 0.315 ATP → 0.011 TRNA(Met) + 0.001 L-Methionine + 0.001 Formate + 0.631 GDP + 0.946 Phosphate + 1.262 H+ + 0.033 TRNA(Ala) + 0.004 TRNA(Cys) + 0.026 TRNA(Asp) + 0.014 TRNA (Glu) + 0.011 TRNA(Phe) + 0.02 TRNA(Gly) + 0.004 TRNA(His) + 0.025 TRNA(Ile) + 0.008 TRNA(Lys) + 0.026 TRNA(Leu) + 0.017 TRNA Asn C10H17O10PR2 + 0.013 TRNA(Pro) + 0.008 TRNA(Gln) + 0.025 TRNA(Arg) + 0.019 TRNA(Ser) + 0.014 TRNA(Thr) + 0.034 TRNA(Val) + 0.004 TRNA(Tyr) + 0.315 capacity pm_translation + 0.315 ADP + 0.0315 capacity pm_folding + macromolecule b1207 (P0A717) | cytosol | - | - | -
production reaction for b1208 (µmol) | 0.001 N-Formylmethionyl-tRNA + 0.567 GTP + 0.852 H2O + 0.026 L-Alanyl-tRNA(Ala) + 0.004 L-Cysteinyl-tRNA(Cys) + 0.016 L-Aspartyl-tRNA(Asp) + 0.02 L-Glutamyl-tRNA(Glu) + 0.011 L-Phenylalanyl-tRNA(Phe) + 0.025 Glycyl-tRNA(Gly) + 0.006 L-Histidyl-tRNA(His) + 0.012 L-Isoleucyl-tRNA(Ile) + 0.009 L-Lysine-tRNA (Lys) + 0.036 L-Leucyl-tRNA(Leu) + 0.006 L-Methionyl-tRNA (Met) + 0.009 L-Asparaginyl-tRNA(Asn) + 0.018 L-Prolyl-tRNA(Pro) + 0.007 L-Glutaminyl-tRNA(Gln) + 0.017 L-Arginyl-tRNA(Arg) + 0.015 L-Seryl-tRNA(Ser) + 0.017 L-Threonyl-tRNA(Thr) + 0.019 L-Valyl-tRNA(Val) + 0.005 L-Tryptophanyl-tRNA(Trp) + 0.005 L-Tyrosyl-tRNA(Tyr) + 0.283 ATP → 0.007 TRNA(Met) + 0.001 L-Methionine + 0.001 Formate + 0.567 GDP + 0.85 Phosphate + 1.134 H+ + 0.026 TRNA(Ala) + 0.004 TRNA(Cys) + 0.016 TRNA(Asp) + 0.02 TRNA (Glu) + 0.011 TRNA(Phe) + 0.025 TRNA(Gly) + 0.006 TRNA(His) + 0.012 TRNA(Ile) + 0.009 TRNA(Lys) + 0.036 TRNA(Leu) + 0.009 TRNA Asn C10H17O10PR2 + 0.018 TRNA(Pro) + 0.007 TRNA(Gln) + 0.017 TRNA(Arg) + 0.015 TRNA(Ser) + 0.017 TRNA(Thr) + 0.019 TRNA(Val) + 0.005 TRNA(Trp) + 0.005 TRNA(Tyr) + 0.283 capacity pm_translation + 0.283 ADP + 0.0283 capacity pm_folding + macromolecule b1208 (P62615) | cytosol | - | - | -